One subsystem of 1440772.3 (emmamglass/Bacterial_Pathogens_GENRE_Database), a genome-scale metabolic model of Streptococcus pyogenes STAB901: 7 reactions and 5 genes.
The model file names no subsystems; reactions are grouped by the subsystem or pathway that their identifiers have in BiGG, VMH, KEGG or MetaCyc, so a group may be only a fragment of its pathway.
Identifiers like sult:FA592_00015 are KEGG genes, often of other species, which seem to stand in for this genome's matching genes.

1. rxn03790, EC 1.97.1.8
   PCE + H+ <-> TCE + Cl-  (cytosol)
   Genes: sult:FA592_00015

2. rxn03792, EC 1.97.1.8
   TCE + H+ <-> cis-1,2-Dichloroethene + Cl-  (cytosol)
   Genes: sult:FA592_00015

3. rxn03791, EC 1.97.1.8
   H+ + TCE <-> trans-1,2-Dichloroethene + Cl-  (cytosol)
   Genes: sult:FA592_00015

4. cis-1,3-Dichloropropene chlorohydrolase, EC 3.8.1.5
   cis-1,3-Dichloropropene + H2O <-> H+ + Cl- + cis-3-Chloro-2-propene-1-ol  (cytosol)
   Genes: dia:Dtpsy_1592

5. 1,2-Dichloroethane halidohydrolase, EC 3.8.1.5
   Dutch liquid + H2O <-> 2-Chloroethanol + H+ + Cl-  (cytosol)
   Genes: dia:Dtpsy_1592

6. trans-1,3-Dichloropropene chlorohydrolase, EC 3.8.1.5
   trans-1,3-Dichloropropene + H2O <-> trans-3-Chloro-2-propene-1-ol + H+ + Cl-  (cytosol)
   Genes: dia:Dtpsy_1592

7. cis-3-Chloro-2-propene-1-ol:NAD+ oxidoreductase, EC 1.1.1.1
   cis-3-Chloro-2-propene-1-ol + NAD <-> cis-3-Chloroallyl aldehyde + NADH + H+  (cytosol)
   Genes: spyo:STAB901_00385 or spyo:STAB901_00380 or std:SPPN_10495

Subsystem: Chloroalkane and chloroalkene degradation